tunicamycin biosynthesis in an organism or community that the file does not name
Subsystem of filtered-Reactions.tbl (DriesClose/Validation-PaRMMoSaHN), a genome-scale metabolic model of an organism or community that the file does not name. It holds 15 reactions and 2 genes.

1. Adenosine 5'-monophosphate phosphohydrolase, EC 3.1.3.5
   H2O + AMP -> Phosphate + Adenosine  (cytosol)
   Genes: KDHFCO_05215 or KDHFCO_07385

2. Cytidine-5'-monophosphate phosphohydrolase, EC 3.1.3.5
   H2O + CMP -> Phosphate + Cytidine  (cytosol)
   Genes: KDHFCO_05215 or KDHFCO_07385

3. Uridine 5'-monophosphate phosphohydrolase, EC 3.1.3.5
   H2O + UMP -> Phosphate + Uridine  (cytosol)
   Genes: KDHFCO_05215 or KDHFCO_07385

4. Inosine 5'-monophosphate phosphohydrolase, EC 3.1.3.5
   H2O + IMP -> Phosphate + Inosine  (cytosol)
   Genes: KDHFCO_05215 or KDHFCO_07385

5. Guanosine 5'-monophosphate phosphohydrolase, EC 3.1.3.5
   H2O + GMP -> Phosphate + Guanosine  (cytosol)
   Genes: KDHFCO_05215 or KDHFCO_07385

6. Thymidylate 5'-phosphohydrolase, EC 3.1.3.5
   H2O + dTMP -> Phosphate + Thymidine  (cytosol)
   Genes: KDHFCO_05215 or KDHFCO_07385

7. 2'-Deoxycytidine 5'-monophosphate phosphohydrolase, EC 3.1.3.5
   H2O + dCMP -> Phosphate + Deoxycytidine  (cytosol)
   Genes: KDHFCO_05215 or KDHFCO_07385

8. 2'-Deoxyguanosine 5'-monophosphate phosphohydrolase, EC 3.1.3.5
   H2O + dGMP -> Phosphate + Deoxyguanosine  (cytosol)
   Genes: KDHFCO_05215 or KDHFCO_07385

9. 2'-Deoxyadenosine 5'-monophosphate phosphohydrolase, EC 3.1.3.5
   H2O + dAMP -> Phosphate + Deoxyadenosine  (cytosol)
   Genes: KDHFCO_05215 or KDHFCO_07385

10. 2'-Deoxyuridine 5'-monophosphate phosphohydrolase, EC 3.1.3.5
   H2O + dUMP -> Phosphate + Deoxyuridine  (cytosol)
   Genes: KDHFCO_05215 or KDHFCO_07385

11. Nicotinamide ribonucleotide phosphohydrolase, EC 3.1.3.5
   H2O + Nicotinamide ribonucleotide -> Phosphate + N-Ribosylnicotinamide  (cytosol)
   Genes: KDHFCO_05215 or KDHFCO_07385

12. Xanthosine 5'-phosphate phosphohydrolase, EC 3.1.3.5
   H2O + XMP -> Phosphate + Xanthosine  (cytosol)
   Genes: KDHFCO_05215 or KDHFCO_07385

13. Nicotinate D-ribonucleotide phosphohydrolase, EC 3.1.3.5
   H2O + Nicotinate ribonucleotide -> Phosphate + Nicotinate D-ribonucleoside  (cytosol)
   Genes: KDHFCO_05215 or KDHFCO_07385

14. 5'-ribonucleotide phosphohydrolase, EC 3.1.3.5
   H2O + 5'-Ribonucleotide -> Phosphate + H+ + Ribonucleoside  (cytosol)
   Genes: KDHFCO_05215 or KDHFCO_07385

15. 5'-nucleotidase (dIMP), EC 3.1.3.5
   H2O + dIMP -> Phosphate + Deoxyinosine  (cytosol)
   Genes: KDHFCO_05215 or KDHFCO_07385

Genes: KDHFCO_05215, KDHFCO_07385